Calvin-Benson cycle, pentose phosphate pathway in Arabidopsis thaliana
Subsystem of Arnold2014_WT_Cntl_Loopless_Cyclic_D0 (HAHerrmann/FluxSamplingCol0Fum2), a genome-scale metabolic model of Arabidopsis thaliana. It holds 4 reactions and 6 genes.

- Glyceraldehyde 3-phosphate + Fructose 6-phosphate <=> Erythrose 4-phosphate + Xylulose 5-phosphate in the chloroplast. F6P transketolase (EC 2.2.1.1), encoded by 2*(AT3G60750 or AT2G45290).
- Sedoheptulose 7-phosphate + Glyceraldehyde 3-phosphate <=> Ribose 5-phosphate + Xylulose 5-phosphate in the chloroplast. S7P transketolase (EC 2.2.1.1), encoded by 2*(AT3G60750 or AT2G45290).
- Ribose 5-phosphate <=> Ribulose 5-phosphate in the chloroplast. R5P isomerase (EC 5.3.1.6), encoded by 2*(EMB3119).
- Xylulose 5-phosphate <=> Ribulose 5-phosphate in the chloroplast. Ru5P epimerase (EC 5.1.3.1), encoded by 8*(RPE).